Pathway: Pantothenate and CoA biosynthesis - Dehalococcoides mccartyi GT
KEGG pathway deg00770
Organism: Dehalococcoides mccartyi GT (Prokaryotes > Bacteria > Chloroflexota > Dehalococcoides)
Genes are placed on KEGG's reference pathway by orthology. The organism may not use every step.
Class: Metabolism > Metabolism of cofactors and vitamins

Coenzyme A biosynthesis, pantothenate => CoA (module M00120, complete in this genome)
1) Pantothenate => D-4'-Phosphopantothenate. ATP + Pantothenate <=> ADP + D-4'-Phosphopantothenate (R03018, EC 2.7.1.33). Catalysed by type III pantothenate kinase: DehalGT_0369.
2) D-4'-Phosphopantothenate => (R)-4'-Phosphopantothenoyl-L-cysteine. CTP + D-4'-Phosphopantothenate + L-Cysteine <=> CMP + Diphosphate + (R)-4'-Phosphopantothenoyl-L-cysteine (R04231, EC 6.3.2.5). Catalysed by phosphopantothenoylcysteine decarboxylase / phosphopantothenate---cysteine ligase: DehalGT_0370.
3) (R)-4'-Phosphopantothenoyl-L-cysteine => Pantetheine 4'-phosphate. (R)-4'-Phosphopantothenoyl-L-cysteine <=> Pantetheine 4'-phosphate + CO2 (R03269, EC 4.1.1.36). Catalysed by phosphopantothenoylcysteine decarboxylase / phosphopantothenate---cysteine ligase: DehalGT_0370.
4) Pantetheine 4'-phosphate <=> Dephospho-CoA. ATP + Pantetheine 4'-phosphate <=> Diphosphate + Dephospho-CoA (R03035, EC 2.7.7.3). Catalysed by pantetheine-phosphate adenylyltransferase: DehalGT_0249.
5) Dephospho-CoA => CoA. ATP + Dephospho-CoA <=> ADP + CoA (R00130, EC 2.7.1.24). Catalysed by dephospho-CoA kinase: DehalGT_1059.

Pantothenate biosynthesis, valine/L-aspartate => pantothenate (module M00119, partly present)
1) L-Valine <=> 3-Methyl-2-oxobutanoic acid. L-Valine + 2-Oxoglutarate <=> 3-Methyl-2-oxobutanoic acid + L-Glutamate (R01214, EC 2.6.1.42). Catalysed by branched-chain amino acid aminotransferase: DehalGT_0009.
2) 3-Methyl-2-oxobutanoic acid => 2-Dehydropantoate. 5,10-Methylenetetrahydrofolate + 3-Methyl-2-oxobutanoic acid + H2O <=> Tetrahydrofolate + 2-Dehydropantoate (R01226, EC 2.1.2.11). Catalysed by 3-methyl-2-oxobutanoate hydroxymethyltransferase: DehalGT_0688.
3) 2-Dehydropantoate <=> (R)-Pantoate. Reaction R02472. No gene is listed for this step.
4) New starting compound: L-Aspartate => beta-Alanine. L-Aspartate <=> beta-Alanine + CO2 (R00489, EC 4.1.1.11). Catalysed by aspartate 1-decarboxylase: DehalGT_0687.
5) (R)-Pantoate + beta-Alanine => Pantothenate. ATP + (R)-Pantoate + beta-Alanine <=> AMP + Diphosphate + Pantothenate (R02473, EC 6.3.2.1). Catalysed by pantoate--beta-alanine ligase: DehalGT_0689.

Further reactions
  Pantetheine 4'-phosphate <=> Dephospho-CoA. Dephospho-CoA + H2O <=> Pantetheine 4'-phosphate + AMP (R03036, EC 3.6.1.9). Catalysed by nucleoside triphosphate diphosphatase: DehalGT_1429.
  CoA + Apo-[acyl-carrier protein] => Acyl-carrier protein + Adenosine 3',5'-bisphosphate. CoA + Apo-[acyl-carrier protein] <=> Adenosine 3',5'-bisphosphate + Acyl-carrier protein (R01625, EC 2.7.8.7). Catalysed by holo-[acyl-carrier protein] synthase: DehalGT_0386.
  Pyruvate => (S)-2-Acetolactate. (S)-2-Acetolactate + CO2 <=> 2 Pyruvate (R00226, EC 2.2.1.6). Catalysed by acetolactate synthase I/II/III large subunit: DehalGT_0713; acetolactate synthase I/III small subunit: DehalGT_0712.
  (S)-2-Acetolactate => (R)-2,3-Dihydroxy-3-methylbutanoate. (R)-2,3-Dihydroxy-3-methylbutanoate + NADP+ <=> (S)-2-Acetolactate + NADPH + H+ (R04439, EC 1.1.1.86). Catalysed by ketol-acid reductoisomerase: DehalGT_0711.
  (R)-2,3-Dihydroxy-3-methylbutanoate => 3-Methyl-2-oxobutanoic acid. (R)-2,3-Dihydroxy-3-methylbutanoate <=> 3-Methyl-2-oxobutanoic acid + H2O (R04441, EC 4.2.1.9). Catalysed by dihydroxy-acid dehydratase: DehalGT_0714.
  Pantetheine => Pantetheine 4'-phosphate. ATP + Pantetheine <=> ADP + Pantetheine 4'-phosphate (R02971, EC 2.7.1.33). Catalysed by type III pantothenate kinase: DehalGT_0369.
  N-((R)-Pantothenoyl)-L-cysteine => (R)-4'-Phosphopantothenoyl-L-cysteine. ATP + N-((R)-Pantothenoyl)-L-cysteine <=> ADP + (R)-4'-Phosphopantothenoyl-L-cysteine (R04391, EC 2.7.1.33). Catalysed by type III pantothenate kinase: DehalGT_0369.

Modules complete in this genome
  Valine/isoleucine biosynthesis, pyruvate => valine / 2-oxobutanoate => isoleucine (M00019)
  Coenzyme A biosynthesis, pantothenate => CoA (M00120)
